A KEGG organism pathway
Organism: Haemophilus parahaemolyticus (Prokaryotes > Bacteria > other Gammaproteobacteria > Haemophilus) (part 2 of 2)
The steps and any description are KEGG's general ones. This genome's genes are matched to them by orthology.

[Further reactions]
* L-Methionine <=> S-Adenosyl-L-methionine. Orthophosphate + Diphosphate + S-Adenosyl-L-methionine <=> ATP + L-Methionine + H2O (R00177, EC 2.5.1.6). Catalysed by S-adenosylmethionine synthetase: metK (E5Q53_01320).
* (S)-Malate <=> Oxaloacetate. (S)-Malate + NAD+ <=> Oxaloacetate + NADH + H+ (R00342, EC 1.1.1.37). Catalysed by malate dehydrogenase: mdh (E5Q53_07190).
* L-Arogenate <=> L-Phenylalanine. L-Arogenate <=> L-Phenylalanine + H2O + CO2 (R00691, EC 4.2.1.51). Catalysed by chorismate mutase / prephenate dehydratase: E5Q53_09180.
* trans,trans-Farnesyl diphosphate <=> di-trans,poly-cis-Undecaprenyl diphosphate. trans,trans-Farnesyl diphosphate + 8 Isopentenyl diphosphate <=> di-trans,poly-cis-Undecaprenyl diphosphate + 8 Diphosphate (R06447, EC 2.5.1.31). Catalysed by undecaprenyl diphosphate synthase: uppS (E5Q53_07900).
* trans,trans-Farnesyl diphosphate <=> all-trans-Octaprenyl diphosphate. trans,trans-Farnesyl diphosphate + 5 Isopentenyl diphosphate <=> all-trans-Octaprenyl diphosphate + 5 Diphosphate (R09248, EC 2.5.1.90). Catalysed by octaprenyl-diphosphate synthase: ispB (E5Q53_04575).
* Acyl-carrier protein + Malonyl-CoA <=> Malonyl-[acyl-carrier protein]. Malonyl-CoA + Acyl-carrier protein <=> CoA + Malonyl-[acyl-carrier protein] (R01626, EC 2.3.1.39). Catalysed by [acyl-carrier-protein] S-malonyltransferase: fabD (E5Q53_04565).
* Acetyl-CoA <=> Malonyl-CoA. ATP + Acetyl-CoA + HCO3- <=> ADP + Orthophosphate + Malonyl-CoA (R00742, EC 6.4.1.2). Catalysed by acetyl-CoA carboxylase, biotin carboxylase subunit: accC (E5Q53_06480); acetyl-CoA carboxylase carboxyl transferase subunit alpha: accA (E5Q53_04705); acetyl-CoA carboxylase carboxyl transferase subunit beta: accD (E5Q53_09475); acetyl-CoA carboxylase biotin carboxyl carrier protein: E5Q53_06475.
* Propanoyl-CoA + Acetyl-CoA <=> 2-Methylacetoacetyl-CoA. Propanoyl-CoA + Acetyl-CoA <=> CoA + 2-Methylacetoacetyl-CoA (R00927, EC 2.3.1.16). Catalysed by acetyl-CoA acyltransferase: E5Q53_02755.
* Malonyl-CoA <=> Dodecanoyl-[acyl-carrier protein]. Malonyl-CoA + Acetyl-CoA <=> Dodecanoyl-[acyl-carrier protein] (R11671). Catalysed by 3-oxoacyl-[acyl-carrier protein] reductase: fabG (E5Q53_04560); enoyl-[acyl-carrier protein] reductase I: fabI (E5Q53_00025); [acyl-carrier-protein] S-malonyltransferase: fabD.
* L-Aspartate <=> Oxaloacetate. L-Aspartate + 2-Oxoglutarate <=> Oxaloacetate + L-Glutamate (R00355, EC 2.6.1.1). Catalysed by aspartate aminotransferase: E5Q53_00385.
* Oxaloacetate <=> Phosphoenolpyruvate. ATP + Oxaloacetate <=> ADP + Phosphoenolpyruvate + CO2 (R00341, EC 4.1.1.49). Catalysed by phosphoenolpyruvate carboxykinase (ATP): pckA (E5Q53_09320).
* Pyruvate <=> Phosphoenolpyruvate. ATP + Pyruvate <=> ADP + Phosphoenolpyruvate (R00200, EC 2.7.1.40). Catalysed by pyruvate kinase: pyk (E5Q53_09285).
* Pyruvate <=> Acetyl-CoA. Pyruvate + CoA + NAD+ <=> Acetyl-CoA + CO2 + NADH + H+ (R00209, EC 1.2.1.104). Catalysed by pyruvate dehydrogenase E1 component: aceE (E5Q53_01165); dihydrolipoyl dehydrogenase: lpdA; pyruvate dehydrogenase E2 component (dihydrolipoyllysine-residue acetyltransferase): aceF (E5Q53_01160).
* L-Tyrosine <=> 3-(4-Hydroxyphenyl)pyruvate. L-Tyrosine + 2-Oxoglutarate <=> 3-(4-Hydroxyphenyl)pyruvate + L-Glutamate (R00734, EC 2.6.1.1, 2.6.1.9). Catalysed by aspartate aminotransferase: E5Q53_00385; histidinol-phosphate aminotransferase: hisC, E5Q53_08575.
* Dimethylallyl diphosphate <=> tRNA containing 6-isopentenyladenosine. Dimethylallyl diphosphate + tRNA adenine <=> Diphosphate + tRNA containing 6-isopentenyladenosine (R01122, EC 2.5.1.75). Catalysed by tRNA dimethylallyltransferase: miaA (E5Q53_06895).
* Dimethylallyl diphosphate <=> 1-Hydroxy-2-methyl-2-butenyl 4-diphosphate. Dimethylallyl diphosphate + 2 Oxidized ferredoxin + H2O <=> 1-Hydroxy-2-methyl-2-butenyl 4-diphosphate + 2 Reduced ferredoxin + 2 H+ (R08210, EC 1.17.7.4). Catalysed by 4-hydroxy-3-methylbut-2-en-1-yl diphosphate reductase: ispH.
* Menaquinone <=> Menaquinol. Menaquinone + H+ + NADH <=> Menaquinol + NAD+ (R02964, EC 1.6.5.2). Catalysed by NAD(P)H dehydrogenase (quinone): E5Q53_06640; NAD(P)H dehydrogenase (quinone): E5Q53_04845.
* Phylloquinol <=> Phylloquinone. Phylloquinone + NADH + H+ <=> Phylloquinol + NAD+ (R03816, EC 1.6.5.2). Catalysed by NAD(P)H dehydrogenase (quinone): E5Q53_06640; NAD(P)H dehydrogenase (quinone): E5Q53_04845.
* L-Valine <=> 3-Methyl-2-oxobutanoic acid. L-Valine + Pyruvate <=> 3-Methyl-2-oxobutanoic acid + L-Alanine (R01215, EC 2.6.1.66). Catalysed by alanine-synthesizing transaminase: E5Q53_02485.
* 2-Oxoglutarate <=> Succinyl-CoA. 2-Oxoglutarate + CoA + NAD+ <=> Succinyl-CoA + CO2 + NADH + H+ (R08549, EC 1.2.1.105). Catalysed by 2-oxoglutarate dehydrogenase E1 component: sucA (E5Q53_01765); dihydrolipoyl dehydrogenase: lpdA; 2-oxoglutarate dehydrogenase E2 component (dihydrolipoamide succinyltransferase): odhB (E5Q53_01770).
* L-Glutamate <=> L-Glutamyl 5-phosphate. ATP + L-Glutamate <=> ADP + L-Glutamyl 5-phosphate (R00239, EC 2.7.2.11). Catalysed by glutamate 5-kinase: proB (E5Q53_02075).
* L-Glutamate <=> N-Acetyl-L-glutamate. Acetyl-CoA + L-Glutamate <=> CoA + N-Acetyl-L-glutamate (R00259, EC 2.3.1.1). Catalysed by amino-acid N-acetyltransferase: E5Q53_09175.
* N-Acetyl-L-glutamate <=> N-Acetyl-L-glutamate 5-phosphate. ATP + N-Acetyl-L-glutamate <=> ADP + N-Acetyl-L-glutamate 5-phosphate (R02649, EC 2.7.2.8). Catalysed by acetylglutamate kinase: argB (E5Q53_08910).
* L-Glutamate + L-Aspartate 4-semialdehyde <=> 2-Oxoglutarate + L-2,4-Diaminobutanoate (R06977, EC 2.6.1.76). Catalysed by diaminobutyrate-2-oxoglutarate transaminase: E5Q53_06940.
* Links L-2,4-Diaminobutanoate and 1,3-Diaminopropane. L-2,4-Diaminobutanoate <=> 1,3-Diaminopropane + CO2 (R07650, EC 4.1.1.86). Catalysed by L-2,4-diaminobutyrate decarboxylase: E5Q53_06925.
* Uroporphyrinogen I <=> Coproporphyrinogen I. Uroporphyrinogen I <=> Coproporphyrinogen I + 4 CO2 (R04972, EC 4.1.1.37). Catalysed by uroporphyrinogen decarboxylase: hemE.
* Heme <=> Biliverdin-IX-delta. Heme + 3 Reduced acceptor + 3 Oxygen <=> Biliverdin-IX-delta + CO + Fe2+ + 3 Acceptor + 3 H2O (R11816, EC 1.14.99.58). Catalysed by heme oxygenase (biliverdin-IX-beta and delta-forming): hutZ (E5Q53_09615).
* 3-Phospho-D-glycerate <=> 3-Phospho-D-glyceroyl phosphate. ATP + 3-Phospho-D-glycerate <=> ADP + 3-Phospho-D-glyceroyl phosphate (R01512, EC 2.7.2.3). Catalysed by phosphoglycerate kinase: E5Q53_04505.
* 3-Phospho-D-glycerate <=> 3-Phosphonooxypyruvate. 3-Phospho-D-glycerate + NAD+ <=> 3-Phosphonooxypyruvate + NADH + H+ (R01513, EC 1.1.1.95). Catalysed by D-3-phosphoglycerate dehydrogenase / 2-oxoglutarate reductase: serA (E5Q53_04345).
* L-Serine <=> Pyruvate. L-Serine <=> Pyruvate + Ammonia (R00220, EC 4.3.1.17, 4.3.1.19). Catalysed by L-serine dehydratase: E5Q53_02150; threonine dehydratase: ilvA (E5Q53_04375).
* L-Serine <=> O-Phospho-L-serine. O-Phospho-L-serine + H2O <=> L-Serine + Orthophosphate (R00582, EC 3.1.3.3). Catalysed by phosphoserine phosphatase: serB (E5Q53_08150).
* O-Phospho-L-serine <=> 3-Phosphonooxypyruvate. O-Phospho-L-serine + 2-Oxoglutarate <=> 3-Phosphonooxypyruvate + L-Glutamate (R04173, EC 2.6.1.52). Catalysed by phosphoserine aminotransferase: serC (E5Q53_01935).
* L-Cystathionine <=> L-Homocysteine. L-Cystathionine + H2O <=> L-Homocysteine + Ammonia + Pyruvate (R01286, EC 4.4.1.13). Catalysed by cysteine-S-conjugate beta-lyase: metC (E5Q53_08930).
* 2-(2'-Methylthio)ethylmalic acid <=> 3-(2'-Methylthio)ethylmalic acid (R08620, EC 4.2.1.170). Catalysed by 3-isopropylmalate/(R)-2-methylmalate dehydratase large subunit: leuC.
* 2-Oxo-5-methylthiopentanoic acid <=> Homomethionine. 2-Oxo-5-methylthiopentanoic acid + L-Amino acid <=> Homomethionine + 2-Oxo acid (R08622, EC 2.6.1.-). Catalysed by branched-chain amino acid aminotransferase: E5Q53_06800.
* L-Homocysteine <=> L-Methionine. 5-Methyltetrahydropteroyltri-L-glutamate + L-Homocysteine <=> Tetrahydropteroyltri-L-glutamate + L-Methionine (R04405, EC 2.1.1.14). Catalysed by 5-methyltetrahydropteroyltriglutamate--homocysteine methyltransferase: metE (E5Q53_06865).
* 2-Phospho-D-glycerate <=> Phosphoenolpyruvate. 2-Phospho-D-glycerate <=> Phosphoenolpyruvate + H2O (R00658, EC 4.2.1.11). Catalysed by enolase 1/2/3: eno (E5Q53_02885).
* 2-Phospho-D-glycerate <=> 3-Phospho-D-glycerate (R01518, EC 5.4.2.11). Catalysed by 2,3-bisphosphoglycerate-dependent phosphoglycerate mutase: E5Q53_02525.
* Ammonia <=> Carbamoyl phosphate. ATP + Ammonia + HCO3- <=> ADP + Carbamoyl phosphate + H2O (R00150, EC 2.7.2.2). Catalysed by carbamate kinase: arcC (E5Q53_04495).
* L-Proline <=> (S)-1-Pyrroline-5-carboxylate. L-Proline + NAD+ <=> (S)-1-Pyrroline-5-carboxylate + NADH + H+ (R01248, EC 1.5.1.2). Catalysed by pyrroline-5-carboxylate reductase: E5Q53_02100.
* L-Proline <=> (S)-1-Pyrroline-5-carboxylate. L-Proline + NADP+ <=> (S)-1-Pyrroline-5-carboxylate + NADPH + H+ (R01251, EC 1.5.1.2). Catalysed by pyrroline-5-carboxylate reductase: E5Q53_02100.
* CDP-diacylglycerol <=> Phosphatidylserine. CDP-diacylglycerol + L-Serine <=> CMP + Phosphatidylserine (R01800, EC 2.7.8.8). Catalysed by CDP-diacylglycerol---serine O-phosphatidyltransferase: pssA (E5Q53_03825).
* Phosphatidylserine <=> Phosphatidylethanolamine. Phosphatidylserine <=> Phosphatidylethanolamine + CO2 (R02055, EC 4.1.1.65). Catalysed by phosphatidylserine decarboxylase: psd (E5Q53_06415).
* Phosphatidate <=> CDP-diacylglycerol. CTP + Phosphatidate <=> Diphosphate + CDP-diacylglycerol (R01799, EC 2.7.7.41). Catalysed by phosphatidate cytidylyltransferase: E5Q53_07905.
* Phosphatidate <=> 1-Acyl-sn-glycerol 3-phosphate. Phosphatidate + CoA <=> 1-Acyl-sn-glycerol 3-phosphate + Acyl-CoA (R02241, EC 2.3.1.51). Catalysed by 1-acyl-sn-glycerol-3-phosphate acyltransferase: E5Q53_04695.
* 1,2-Diacyl-sn-glycerol <=> Phosphatidate. ATP + 1,2-Diacyl-sn-glycerol <=> ADP + Phosphatidate (R02240, EC 2.7.1.107). Catalysed by diacylglycerol kinase (ATP): E5Q53_03310.
* ADP <=> ATP. ATP + NDP <=> ADP + Nucleoside triphosphate (R00331, EC 2.7.4.6). Catalysed by nucleoside-diphosphate kinase: E5Q53_07995.
* L-Glutamate 5-semialdehyde <=> L-Glutamyl 5-phosphate. L-Glutamate 5-semialdehyde + Orthophosphate + NADP+ <=> L-Glutamyl 5-phosphate + NADPH + H+ (R03313, EC 1.2.1.41). Catalysed by glutamate-5-semialdehyde dehydrogenase: proA (E5Q53_07005).
* N-Acetyl-L-glutamate 5-semialdehyde <=> N-Acetyl-L-glutamate 5-phosphate. N-Acetyl-L-glutamate 5-semialdehyde + Orthophosphate + NADP+ <=> N-Acetyl-L-glutamate 5-phosphate + NADPH + H+ (R03443, EC 1.2.1.38). Catalysed by N-acetyl-gamma-glutamyl-phosphate reductase: argC (E5Q53_08905).
* sn-Glycerol 3-phosphate <=> Glycerone phosphate. sn-Glycerol 3-phosphate + NAD+ <=> Glycerone phosphate + NADH + H+ (R00842, EC 1.1.1.94). Catalysed by glycerol-3-phosphate dehydrogenase (NAD(P)+): gpsA (E5Q53_07015).
* sn-Glycerol 3-phosphate <=> Glycerone phosphate. sn-Glycerol 3-phosphate + NADP+ <=> Glycerone phosphate + NADPH + H+ (R00844, EC 1.1.1.94). Catalysed by glycerol-3-phosphate dehydrogenase (NAD(P)+): gpsA.
* sn-Glycerol 3-phosphate <=> 1-Acyl-sn-glycerol 3-phosphate. sn-Glycerol 3-phosphate + Acyl-CoA <=> 1-Acyl-sn-glycerol 3-phosphate + CoA (R00851, EC 2.3.1.15). Catalysed by glycerol-3-phosphate O-acyltransferase: plsB (E5Q53_02910).
* sn-Glycerol 3-phosphate <=> 1-Acyl-sn-glycerol 3-phosphate. Acyl phosphate + sn-Glycerol 3-phosphate <=> 1-Acyl-sn-glycerol 3-phosphate + Orthophosphate (R12241, EC 2.3.1.275). Catalysed by acyl phosphate:glycerol-3-phosphate acyltransferase: plsY (E5Q53_02790).
* D-Ribulose 5-phosphate <=> D-Xylulose 5-phosphate (R01529, EC 5.1.3.1). Catalysed by ribulose-phosphate 3-epimerase: E5Q53_07230.
* D-Fructose 6-phosphate <=> D-Fructose 1,6-bisphosphate. ATP + D-Fructose 6-phosphate <=> ADP + D-Fructose 1,6-bisphosphate (R00756, EC 2.7.1.11). Catalysed by 6-phosphofructokinase 1: pfkA (E5Q53_08480).
* D-Fructose 1,6-bisphosphate <=> Glycerone phosphate + D-Glyceraldehyde 3-phosphate (R01068, EC 4.1.2.13). Catalysed by fructose-bisphosphate aldolase, class II: fbaA (E5Q53_04510).
* D-Glyceraldehyde 3-phosphate <=> Glycerone phosphate (R01015, EC 5.3.1.1). Catalysed by triosephosphate isomerase (TIM): tpiA (E5Q53_06805).
* D-Glyceraldehyde 3-phosphate <=> 3-Phospho-D-glyceroyl phosphate. D-Glyceraldehyde 3-phosphate + Orthophosphate + NAD+ <=> 3-Phospho-D-glyceroyl phosphate + NADH + H+ (R01061, EC 1.2.1.12). Catalysed by glyceraldehyde 3-phosphate dehydrogenase (phosphorylating): gap (E5Q53_08815).
* D-Glyceraldehyde 3-phosphate + D-Fructose 6-phosphate <=> D-Erythrose 4-phosphate + D-Xylulose 5-phosphate. D-Fructose 6-phosphate + D-Glyceraldehyde 3-phosphate <=> D-Erythrose 4-phosphate + D-Xylulose 5-phosphate (R01067, EC 2.2.1.1). Catalysed by transketolase: tkt (E5Q53_01665).
* D-Glyceraldehyde 3-phosphate + Sedoheptulose 7-phosphate <=> D-Xylulose 5-phosphate + D-Ribose 5-phosphate. Sedoheptulose 7-phosphate + D-Glyceraldehyde 3-phosphate <=> D-Ribose 5-phosphate + D-Xylulose 5-phosphate (R01641, EC 2.2.1.1). Catalysed by transketolase: tkt.
* D-Ribose 5-phosphate <=> 5-Phospho-alpha-D-ribose 1-diphosphate. ATP + D-Ribose 5-phosphate <=> AMP + 5-Phospho-alpha-D-ribose 1-diphosphate (R01049, EC 2.7.6.1). Catalysed by ribose-phosphate pyrophosphokinase: E5Q53_01175.
* D-Ribose 5-phosphate <=> D-Ribulose 5-phosphate (R01056, EC 5.3.1.6). Catalysed by ribose 5-phosphate isomerase A: rpiA (E5Q53_04350).
* D-Glyceraldehyde 3-phosphate + Sedoheptulose 7-phosphate <=> D-Erythrose 4-phosphate + D-Fructose 6-phosphate. Sedoheptulose 7-phosphate + D-Glyceraldehyde 3-phosphate <=> D-Erythrose 4-phosphate + D-Fructose 6-phosphate (R08575, EC 2.2.1.2). Catalysed by transaldolase: tal (E5Q53_07560).
* D-Fructose 6-phosphate <=> D-Fructose 1,6-bisphosphate. D-Fructose 1,6-bisphosphate + H2O <=> D-Fructose 6-phosphate + Orthophosphate (R00762, EC 3.1.3.11). Catalysed by fructose-1,6-bisphosphatase II: glpX (E5Q53_09690); fructose-1,6-bisphosphatase I: E5Q53_03210.
* 2-Oxoadipate <=> Glutaryl-CoA. 2-Oxoadipate + CoA + NAD+ <=> Glutaryl-CoA + CO2 + NADH + H+ (R01933, EC 1.2.1.-). Catalysed by dihydrolipoyl dehydrogenase: lpdA; 2-oxoglutarate dehydrogenase E2 component (dihydrolipoamide succinyltransferase): odhB.
* Indole <=> L-Tryptophan. L-Serine + Indole <=> L-Tryptophan + H2O (R00674, EC 4.2.1.20). Catalysed by tryptophan synthase alpha chain: trpA; tryptophan synthase beta chain: trpB.
* Prephenate <=> 3-(4-Hydroxyphenyl)pyruvate. Prephenate + NAD+ <=> 3-(4-Hydroxyphenyl)pyruvate + CO2 + NADH + H+ (R01728, EC 1.3.1.12). Catalysed by chorismate mutase / prephenate dehydrogenase: tyrA.
* (S)-Malate <=> Oxaloacetate. (S)-Malate + Quinone <=> Oxaloacetate + Hydroquinone (R00361, EC 1.1.5.4). Catalysed by malate dehydrogenase (quinone): mqo (E5Q53_03385).
* (S)-Malate <=> Fumarate. (S)-Malate <=> Fumarate + H2O (R01082, EC 4.2.1.2). Catalysed by fumarate hydratase, class II: fumC (E5Q53_05215).
* alpha-D-Glucose 6-phosphate <=> beta-D-Glucose 6-phosphate (R02739, EC 5.1.3.15, 5.3.1.9). Catalysed by glucose-6-phosphate 1-epimerase: E5Q53_05405; glucose-6-phosphate isomerase: E5Q53_03445.
* beta-D-Glucose 6-phosphate <=> D-Glucono-1,5-lactone 6-phosphate. beta-D-Glucose 6-phosphate + NADP+ <=> D-Glucono-1,5-lactone 6-phosphate + NADPH + H+ (R02736, EC 1.1.1.363, 1.1.1.49). Catalysed by glucose-6-phosphate 1-dehydrogenase: E5Q53_07480.
* D-Glucono-1,5-lactone 6-phosphate <=> 6-Phospho-D-gluconate. D-Glucono-1,5-lactone 6-phosphate + H2O <=> 6-Phospho-D-gluconate (R02035, EC 3.1.1.31). Catalysed by 6-phosphogluconolactonase: pgl (E5Q53_07485).
* 6-Phospho-D-gluconate <=> D-Ribulose 5-phosphate. 6-Phospho-D-gluconate + NADP+ <=> D-Ribulose 5-phosphate + CO2 + NADPH + H+ (R01528, EC 1.1.1.44). Catalysed by 6-phosphogluconate dehydrogenase: gnd (E5Q53_07495).
* 6-Phospho-D-gluconate <=> D-Ribulose 5-phosphate. 6-Phospho-D-gluconate + NAD+ <=> D-Ribulose 5-phosphate + CO2 + NADH + H+ (R10221, EC 1.1.1.343). Catalysed by 6-phosphogluconate dehydrogenase: gnd.
* beta-D-Glucose 6-phosphate <=> D-Glucono-1,5-lactone 6-phosphate. beta-D-Glucose 6-phosphate + NAD+ <=> D-Glucono-1,5-lactone 6-phosphate + NADH + H+ (R10907, EC 1.1.1.363). Catalysed by glucose-6-phosphate 1-dehydrogenase: E5Q53_07480.
* alpha-D-Glucose 6-phosphate <=> beta-D-Fructose 6-phosphate (R02740, EC 5.3.1.9). Catalysed by glucose-6-phosphate isomerase: E5Q53_03445.
* alpha-D-Glucose 6-phosphate <=> D-Fructose 6-phosphate (R13199, EC 5.3.1.9). Catalysed by glucose-6-phosphate isomerase: E5Q53_03445.
* D-Glucose 6-phosphate <=> D-Fructose 6-phosphate (R00771, EC 5.3.1.9). Catalysed by glucose-6-phosphate isomerase: E5Q53_03445.
* 1D-myo-Inositol 3-phosphate <=> myo-Inositol. 1D-myo-Inositol 3-phosphate + H2O <=> myo-Inositol + Orthophosphate (R01187, EC 3.1.3.25). Catalysed by myo-inositol-1(or 4)-monophosphatase: suhB (E5Q53_09165).
* Starch <=> D-Glucose 1-phosphate. Starch + Orthophosphate <=> Amylose + D-Glucose 1-phosphate (R02111, EC 2.4.1.1). Catalysed by glycogen phosphorylase: E5Q53_02835, glgP (E5Q53_10165); 4-alpha-glucanotransferase: malQ (E5Q53_08365).
* L-Homoserine <=> O-Succinyl-L-homoserine. Succinyl-CoA + L-Homoserine <=> CoA + O-Succinyl-L-homoserine (R01777, EC 2.3.1.46). Catalysed by homoserine O-acetyltransferase/O-succinyltransferase: E5Q53_01030.
* O-Succinyl-L-homoserine <=> Succinate + L-Cystathionine. O-Succinyl-L-homoserine + L-Cysteine <=> L-Cystathionine + Succinate (R03260, EC 2.5.1.48). Catalysed by cystathionine gamma-synthase: E5Q53_00540.
* Succinate <=> Succinyl-CoA. ATP + Succinate + CoA <=> ADP + Orthophosphate + Succinyl-CoA (R00405, EC 6.2.1.5). Catalysed by succinyl-CoA synthetase alpha subunit: sucD (E5Q53_08990); succinyl-CoA synthetase beta subunit: sucC (E5Q53_08985).
* Succinate <=> Fumarate. Quinone + Succinate <=> Hydroquinone + Fumarate (R02164, EC 1.3.5.1). Catalysed by succinate dehydrogenase flavoprotein subunit: frdA (E5Q53_05260); succinate dehydrogenase iron-sulfur subunit: E5Q53_05255; succinate dehydrogenase subunit C: frdC (E5Q53_05250); succinate dehydrogenase subunit D: frdD (E5Q53_05245).
* L-Threonine <=> 2-Oxobutanoate. L-Threonine <=> 2-Oxobutanoate + Ammonia (R00996, EC 4.3.1.19). Catalysed by threonine dehydratase: ilvA.
* Fe-coproporphyrin III <=> Coproporphyrin III. Fe-coproporphyrin III + 2 H+ <=> Coproporphyrin III + Fe2+ (R11329, EC 4.99.1.9). Catalysed by protoporphyrin/coproporphyrin ferrochelatase: E5Q53_04615.
* Aminofructose 6-phosphate <=> Iminoerythrose 4-phosphate. Aminofructose 6-phosphate + D-Ribose 5-phosphate <=> Iminoerythrose 4-phosphate + Sedoheptulose 7-phosphate (R06590, EC 2.2.1.1). Catalysed by transketolase: tkt.
* AMP <=> ADP. ATP + AMP <=> 2 ADP (R00127, EC 2.7.4.3). Catalysed by adenylate kinase: E5Q53_07285.
* IMP <=> 1-(5'-Phosphoribosyl)-5-formamido-4-imidazolecarboxamide. IMP + H2O <=> 1-(5'-Phosphoribosyl)-5-formamido-4-imidazolecarboxamide (R01127, EC 3.5.4.10). Catalysed by phosphoribosylaminoimidazolecarboxamide formyltransferase / IMP cyclohydrolase: purH (E5Q53_09550).
* IMP <=> Xanthosine 5'-phosphate. IMP + NAD+ + H2O <=> Xanthosine 5'-phosphate + NADH + H+ (R01130, EC 1.1.1.205). Catalysed by IMP dehydrogenase: guaB (E5Q53_00945).
* Xanthosine 5'-phosphate <=> Xanthine. Xanthosine 5'-phosphate + Diphosphate <=> Xanthine + 5-Phospho-alpha-D-ribose 1-diphosphate (R02142, EC 2.4.2.22, 2.4.2.8). Catalysed by hypoxanthine phosphoribosyltransferase: hpt (E5Q53_00375); xanthine phosphoribosyltransferase: E5Q53_09110.
* Xanthosine 5'-phosphate <=> Xanthosine. Xanthosine 5'-phosphate + H2O <=> Xanthosine + Orthophosphate (R02719, EC 3.1.3.5). Catalysed by 5'-nucleotidase: E5Q53_03080; 5'/3'-nucleotidase: surE (E5Q53_04910); 5'-nucleotidase / UDP-sugar diphosphatase: nadN (E5Q53_06910).
* Xanthosine <=> Xanthine. Xanthosine + Orthophosphate <=> Xanthine + alpha-D-Ribose 1-phosphate (R02297, EC 2.4.2.1). Catalysed by purine-nucleoside phosphorylase: deoD (E5Q53_08900).
* L-Asparagine <=> L-Aspartate. ATP + L-Aspartate + Ammonia <=> AMP + Diphosphate + L-Asparagine (R00483, EC 6.3.1.1). Catalysed by aspartate--ammonia ligase: E5Q53_06350.
* L-Asparagine <=> L-Aspartate. L-Asparagine + H2O <=> L-Aspartate + Ammonia (R00485, EC 3.5.1.1). Catalysed by L-asparaginase: E5Q53_00285.
* N-Acetylornithine <=> L-Ornithine. N-Acetylornithine + H2O <=> Acetate + L-Ornithine (R00669, EC 3.5.1.16). Catalysed by acetylornithine deacetylase: argE (E5Q53_08495).
* Ethanol <=> Acetaldehyde. Ethanol + NAD+ <=> Acetaldehyde + NADH + H+ (R00754, EC 1.1.1.1). Catalysed by S-(hydroxymethyl)glutathione dehydrogenase / alcohol dehydrogenase: E5Q53_10180; acetaldehyde dehydrogenase / alcohol dehydrogenase: adhE (E5Q53_07335).
* 5-Phosphoribosylamine <=> 5-Phospho-alpha-D-ribose 1-diphosphate. 5-Phosphoribosylamine + Diphosphate + L-Glutamate <=> L-Glutamine + 5-Phospho-alpha-D-ribose 1-diphosphate + H2O (R01072, EC 2.4.2.14). Catalysed by amidophosphoribosyltransferase: purF (E5Q53_02330).
* L-Leucine <=> 4-Methyl-2-oxopentanoate. L-Leucine + 2-Oxoglutarate <=> 4-Methyl-2-oxopentanoate + L-Glutamate (R01090, EC 2.6.1.42). Catalysed by branched-chain amino acid aminotransferase: E5Q53_06800.
* alpha-D-Glucose <=> beta-D-Glucose (R01602, EC 5.1.3.3). Catalysed by aldose 1-epimerase: E5Q53_08940.
* (S)-3-Hydroxybutanoyl-CoA <=> Acetoacetyl-CoA. (S)-3-Hydroxybutanoyl-CoA + NAD+ <=> Acetoacetyl-CoA + NADH + H+ (R01975, EC 1.1.1.35). Catalysed by 3-hydroxyacyl-CoA dehydrogenase / enoyl-CoA hydratase / 3-hydroxybutyryl-CoA epimerase: E5Q53_02760.
* N-Acetylornithine <=> N-Acetyl-L-glutamate 5-semialdehyde. N-Acetylornithine + 2-Oxoglutarate <=> N-Acetyl-L-glutamate 5-semialdehyde + L-Glutamate (R02283, EC 2.6.1.11). Catalysed by acetylornithine/N-succinyldiaminopimelate aminotransferase: E5Q53_08915.
* (S)-3-Hydroxybutanoyl-CoA <=> Crotonoyl-CoA. (S)-3-Hydroxybutanoyl-CoA <=> Crotonoyl-CoA + H2O (R03026, EC 4.2.1.17). Catalysed by 3-hydroxyacyl-CoA dehydrogenase / enoyl-CoA hydratase / 3-hydroxybutyryl-CoA epimerase: E5Q53_02760.
* 5-Phosphoribosylamine <=> 5'-Phosphoribosylglycinamide. ATP + 5-Phosphoribosylamine + Glycine <=> ADP + Orthophosphate + 5'-Phosphoribosylglycinamide (R04144, EC 6.3.4.13). Catalysed by phosphoribosylamine---glycine ligase: purD (E5Q53_07400).
* 5'-Phosphoribosylglycinamide <=> 5'-Phosphoribosyl-N-formylglycinamide. 10-Formyltetrahydrofolate + 5'-Phosphoribosylglycinamide <=> Tetrahydrofolate + 5'-Phosphoribosyl-N-formylglycinamide (R04325, EC 2.1.2.2). Catalysed by phosphoribosylglycinamide formyltransferase 1: purN (E5Q53_01625).
* 5'-Phosphoribosyl-N-formylglycinamide <=> 2-(Formamido)-N1-(5'-phosphoribosyl)acetamidine. ATP + 5'-Phosphoribosyl-N-formylglycinamide + L-Glutamine + H2O <=> ADP + Orthophosphate + 2-(Formamido)-N1-(5'-phosphoribosyl)acetamidine + L-Glutamate (R04463, EC 6.3.5.3). Catalysed by phosphoribosylformylglycinamidine synthase: purL (E5Q53_06225).
* 2-(Formamido)-N1-(5'-phosphoribosyl)acetamidine <=> Aminoimidazole ribotide. ATP + 2-(Formamido)-N1-(5'-phosphoribosyl)acetamidine <=> ADP + Orthophosphate + Aminoimidazole ribotide (R04208, EC 6.3.3.1). Catalysed by phosphoribosylformylglycinamidine cyclo-ligase: purM (E5Q53_01620).
* Aminoimidazole ribotide <=> 5-Carboxyamino-1-(5-phospho-D-ribosyl)imidazole. ATP + Aminoimidazole ribotide + HCO3- <=> ADP + Orthophosphate + 5-Carboxyamino-1-(5-phospho-D-ribosyl)imidazole (R07404, EC 6.3.4.18). Catalysed by 5-(carboxyamino)imidazole ribonucleotide synthase: purK (E5Q53_00280).
* 5-Carboxyamino-1-(5-phospho-D-ribosyl)imidazole <=> 1-(5-Phospho-D-ribosyl)-5-amino-4-imidazolecarboxylate (R07405, EC 5.4.99.18). Catalysed by 5-(carboxyamino)imidazole ribonucleotide mutase: purE (E5Q53_00290).
* 1-(5-Phospho-D-ribosyl)-5-amino-4-imidazolecarboxylate <=> 1-(5'-Phosphoribosyl)-5-amino-4-(N-succinocarboxamide)-imidazole. ATP + 1-(5-Phospho-D-ribosyl)-5-amino-4-imidazolecarboxylate + L-Aspartate <=> ADP + Orthophosphate + 1-(5'-Phosphoribosyl)-5-amino-4-(N-succinocarboxamide)-imidazole (R04591, EC 6.3.2.6). Catalysed by phosphoribosylaminoimidazole-succinocarboxamide synthase: E5Q53_07275.
* 1-(5'-Phosphoribosyl)-5-amino-4-(N-succinocarboxamide)-imidazole <=> 1-(5'-Phosphoribosyl)-5-amino-4-imidazolecarboxamide. 1-(5'-Phosphoribosyl)-5-amino-4-(N-succinocarboxamide)-imidazole <=> Fumarate + 1-(5'-Phosphoribosyl)-5-amino-4-imidazolecarboxamide (R04559, EC 4.3.2.2). Catalysed by adenylosuccinate lyase: purB (E5Q53_02035), E5Q53_06685.
* 1-(5'-Phosphoribosyl)-5-amino-4-imidazolecarboxamide <=> 1-(5'-Phosphoribosyl)-5-formamido-4-imidazolecarboxamide. 10-Formyltetrahydrofolate + 1-(5'-Phosphoribosyl)-5-amino-4-imidazolecarboxamide <=> Tetrahydrofolate + 1-(5'-Phosphoribosyl)-5-formamido-4-imidazolecarboxamide (R04560, EC 2.1.2.3). Catalysed by phosphoribosylaminoimidazolecarboxamide formyltransferase / IMP cyclohydrolase: purH.
* 5'-Phosphoribosylglycinamide <=> 5'-Phosphoribosyl-N-formylglycinamide. Formate + ATP + 5'-Phosphoribosylglycinamide <=> ADP + Orthophosphate + 5'-Phosphoribosyl-N-formylglycinamide (R06974, EC 6.3.1.21). Catalysed by phosphoribosylglycinamide formyltransferase 2: purT (E5Q53_02030).
* (2S,3S)-3-Hydroxy-2-methylbutanoyl-CoA <=> 2-Methylacetoacetyl-CoA. (2S,3S)-3-Hydroxy-2-methylbutanoyl-CoA + NAD+ <=> 2-Methylacetoacetyl-CoA + NADH + H+ (R04203, EC 1.1.1.35). Catalysed by 3-hydroxyacyl-CoA dehydrogenase / enoyl-CoA hydratase / 3-hydroxybutyryl-CoA epimerase: E5Q53_02760.
* (2S,3S)-3-Hydroxy-2-methylbutanoyl-CoA <=> 2-Methylbut-2-enoyl-CoA. (2S,3S)-3-Hydroxy-2-methylbutanoyl-CoA <=> 2-Methylbut-2-enoyl-CoA + H2O (R04204, EC 4.2.1.17). Catalysed by 3-hydroxyacyl-CoA dehydrogenase / enoyl-CoA hydratase / 3-hydroxybutyryl-CoA epimerase: E5Q53_02760.
* UDP-glucose <=> D-Glucose 1-phosphate. UTP + D-Glucose 1-phosphate <=> Diphosphate + UDP-glucose (R00289, EC 2.7.7.9). Catalysed by UTP--glucose-1-phosphate uridylyltransferase: galU (E5Q53_01680).
* D-Fructose <=> D-Fructose 6-phosphate. ATP + D-Fructose <=> ADP + D-Fructose 6-phosphate (R00760, EC 2.7.1.4). Catalysed by fructokinase: E5Q53_04635.
* Sucrose <=> D-Fructose. Sucrose + H2O <=> D-Fructose + D-Glucose (R00801, EC 3.2.1.26). Catalysed by beta-fructofuranosidase: E5Q53_04630.
* Enzyme N6-(dihydrolipoyl)lysine + NAD+ <=> Enzyme N6-(lipoyl)lysine + NADH + H+ (R07618, EC 1.8.1.4). Catalysed by dihydrolipoyl dehydrogenase: lpdA.

[Other genes on the map]
* glpE (E5Q53_09340): thiosulfate sulfurtransferase GlpE [K02439; EC 2.8.1.1]
* plsX (E5Q53_04175): phosphate acyltransferase PlsX [K03621; EC 2.3.1.274]

This pathway is Biosynthesis of secondary metabolites - Haemophilus parahaemolyticus.
KEGG pathway hpaa01110

[Modules complete in this genome]
* Valine/isoleucine biosynthesis, pyruvate => valine / 2-oxobutanoate => isoleucine (M00019)
* Cysteine biosynthesis, serine => cysteine (M00021)
* Shikimate pathway, phosphoenolpyruvate + erythrose-4P => chorismate (M00022)
* Tryptophan biosynthesis, chorismate => tryptophan (M00023)
* Histidine biosynthesis, PRPP => histidine (M00026)
* Threonine biosynthesis, aspartate => homoserine => threonine (M00018)
* Heme biosynthesis, plants and bacteria, glutamate => heme (M00121)
* Leucine biosynthesis, 2-oxoisovalerate => 2-oxoisocaproate (M00432)
